SRR9205541.asm1 (Gibbons-Lab/2021_microbiome_course_data): Alternate Carbon Metabolism
Organism: an organism or community that the file does not name
92 reactions and 75 genes.
The model file names no subsystems; reactions are grouped by the subsystem or pathway that their identifiers have in BiGG, VMH, KEGG or MetaCyc, so a group may be only a fragment of its pathway.

- (S)-Propane-1,2-diol [extracellular space] <-> (S)-Propane-1,2-diol [cytosol]. S-Propane-1,2-diol facilitated transport, no gene assigned.
- H+ + L-Lactaldehyde + Nicotinamide adenine dinucleotide - reduced <-> (S)-Propane-1,2-diol + Nicotinamide adenine dinucleotide in the cytosol. Lacaldehyde reductase (S-propane-1,2-diol forming) (EC 1.1.1.77), encoded by k141_30_23.
- (S)-Propane-1,2-diol -> H2O + Propanal in the cytosol. Propanediol dehydratase (EC 4.2.1.28), no gene assigned.
- H2O + Nicotinamide adenine dinucleotide phosphate + Propanal -> 2 H+ + Nicotinamide adenine dinucleotide phosphate - reduced + Propionate (n-C3:0) in the cytosol. Aldehyde dehydrogenase (propanal, NADP), encoded by k141_11_173.
- ATP + Coenzyme A + Propionate (n-C3:0) -> ADP + Phosphate + Propanoyl-CoA in the cytosol. Acetate-CoA ligase (ADP-forming) (EC 6.2.1.13), encoded by k141_19_173.
- Propanoyl-CoA + Succinate -> Propionate (n-C3:0) + Succinyl-CoA in the cytosol. Propanoyl-CoA: succinate CoA-transferase (EC 2.8.3.1), encoded by k141_44_88.
- ADP + Propanoyl phosphate <-> ATP + Propionate (n-C3:0) in the cytosol. Propionate kinase (EC 2.7.2.15), encoded by k141_7_61.
- Succinyl-CoA -> (S)-Methylmalonyl-CoA in the cytosol. Methylmalonyl-CoA mutase, encoded by k141_11_172.
- H+ + (S)-Methylmalonyl-CoA -> CO2 + Propanoyl-CoA in the cytosol. Methylmalonyl-CoA decarboxylase (EC 4.1.1.41, 4.1.1.9), encoded by k141_29_104.
- Phosphate + Propanoyl-CoA -> Coenzyme A + Propanoyl phosphate in the cytosol. Phosphate acetyltransferase (EC 2.3.1.222, 2.3.1.8), encoded by k141_11_100.
- (R)-Methylmalonyl-CoA <-> (S)-Methylmalonyl-CoA in the cytosol. Methylmalonyl-CoA epimerase (EC 5.1.99.1), encoded by k141_29_105.
- Succinyl-CoA -> (R)-Methylmalonyl-CoA in the cytosol. Methylmalonyl-CoA mutase (EC 5.4.99.2), encoded by k141_11_172 or (k141_11_171 and k141_11_172).
- 3-Methylbutanoic acid + Succinyl-CoA <-> Isovaleryl-CoA + Succinate in the cytosol. 3-oxoacid CoA-transferase (Succinyl-CoA: 3-methylbutanoate), encoded by k141_39_4 or k141_44_88.
- 3-Hydroxypropanal + H+ + Nicotinamide adenine dinucleotide phosphate - reduced <-> 1,3-Propanediol + Nicotinamide adenine dinucleotide phosphate in the cytosol. 1,3-propanediol dehydrogenase, encoded by k141_11_173.
- 1,4-alpha-D-glucan -> Maltohexaose in the cytosol. Alpha-amylase, encoded by k141_30_225.
- Maltose + Maltohexaose -> D-Glucose + Maltoheptaose in the cytosol. Amylomaltase (maltohexaose) (EC 2.4.1.25), encoded by k141_41_18.
- H2O + Maltoheptaose -> D-Glucose + Maltohexaose in the cytosol. Maltodextrin glucosidase (maltoheptaose) (EC 3.2.1.20), encoded by k141_41_28.
- H2O + Maltohexaose -> D-Glucose + Maltopentaose in the cytosol. Maltodextrin glucosidase (maltohexaose) (EC 3.2.1.20), encoded by k141_41_28.
- Maltose + Maltopentaose -> D-Glucose + Maltohexaose in the cytosol. Amylomaltase (maltopentaose) (EC 2.4.1.25), encoded by k141_41_18.
- H2O + Maltopentaose -> D-Glucose + Maltotetraose in the cytosol. Maltodextrin glucosidase (maltopentaose) (EC 3.2.1.20, 3.2.1.74), encoded by k141_41_28.
- Maltose + Maltotetraose -> D-Glucose + Maltopentaose in the cytosol. Amylomaltase (maltotetraose) (EC 2.4.1.25), encoded by k141_41_18.
- H2O + Maltotetraose -> D-Glucose + Maltotriose in the cytosol. Maltodextrin glucosidase (maltotetraose), encoded by k141_41_28.
- Maltose + Maltotriose -> D-Glucose + Maltotetraose in the cytosol. Amylomaltase (maltotriose) (EC 2.4.1.25), encoded by k141_41_18.
- H2O + Maltotriose -> D-Glucose + Maltose in the cytosol. Maltodextrin glucosidase (maltotriose) (EC 3.2.1.20), encoded by k141_41_28 or k141_50_133.
- Trehalose <-> Maltose in the cytosol. Maltose trehalose isomerase (EC 5.4.99.16), encoded by k141_41_26.
- N-acetylmuramate 6-phosphate + H2O -> N-Acetyl-D-glucosamine 6-phosphate + D-Lactate in the cytosol. N-acetylmuramate 6-phosphate hydrolase (EC 4.2.1.126), encoded by k141_11_167.
- N-Acetyl-D-mannosamine 6-phosphate <-> N-Acetyl-D-glucosamine 6-phosphate in the cytosol. N-acetylmannosamine 6-phosphate epimerase (EC 5.1.3.9), no gene assigned.
- Methanol + Nicotinamide adenine dinucleotide <-> Formaldehyde + H+ + Nicotinamide adenine dinucleotide - reduced in the cytosol. Alcohol dehydrogenase (methanol) (EC 1.1.1.244), encoded by k141_11_23 or k141_30_23.
- D-Glyceraldehyde + H+ + Nicotinamide adenine dinucleotide - reduced <-> Glycerol + Nicotinamide adenine dinucleotide in the cytosol. Alcohol dehydrogenase (glycerol) (EC 1.1.1.21, 1.1.1.72), encoded by k141_19_87 or k141_30_23.
- ATP + Glycerol -> ADP + Glycerol 3-phosphate + H+ in the cytosol. Glycerol kinase (EC 2.7.1.30), encoded by k141_65_76.
- Glycerol 3-phosphate + Nicotinamide adenine dinucleotide phosphate <-> Dihydroxyacetone phosphate + H+ + Nicotinamide adenine dinucleotide phosphate - reduced in the cytosol. Glycerol-3-phosphate dehydrogenase (NADP) (EC 1.1.1.94), encoded by k141_19_220.
- Dihydroxyacetone phosphate + H2O -> Dihydroxyacetone + Phosphate in the cytosol. Alkaline phosphatase (EC 3.1.3.1, 3.1.3.2), encoded by k141_29_20 or k141_46_8 or k141_4_4.
- Dihydroxyacetone + Phosphoenolpyruvate -> Dihydroxyacetone phosphate + Pyruvate in the cytosol. Dihydroxyacetone phosphotransferase (EC 2.7.1.121), encoded by k141_13_62 or (k141_13_61 and k141_13_62).
- L-Rhamnulose 1-phosphate <-> Dihydroxyacetone phosphate + L-Lactaldehyde in the cytosol. Rhamnulose-1-phosphate aldolase (EC 4.1.2.19), encoded by k141_30_21 or k141_30_25.
- D-Tagatose 1,6-biphosphate <-> Dihydroxyacetone phosphate + Glyceraldehyde 3-phosphate in the cytosol. Tagatose-bisphosphate aldolase (EC 4.1.2.40), encoded by k141_60_213.
- Butanol + Nicotinamide adenine dinucleotide <-> Butanal + H+ + Nicotinamide adenine dinucleotide - reduced in the cytosol. Alcohol dehydrogenase (butanol) (EC 1.1.1.-), encoded by k141_30_23.
- Butanal + H2O + Nicotinamide adenine dinucleotide -> Butyrate (n-C4:0) + 2 H+ + Nicotinamide adenine dinucleotide - reduced in the cytosol. Aldehyde dehydrogenase (butanal, NAD), no gene assigned.
- N-Acetyl-D-mannosamine + ATP -> N-Acetyl-D-mannosamine 6-phosphate + ADP + H+ in the cytosol. N-acetyl-D-mannosamine kinase (EC 2.7.1.60), encoded by k141_60_123.
- L-Arabinose <-> L-Ribulose in the cytosol. L-arabinose isomerase (EC 5.3.1.4, 5.3.1.5), no gene assigned.
- ATP + L-Ribulose -> ADP + H+ + L-Ribulose 5-phosphate in the cytosol. L-ribulokinase (L-ribulose) (EC 2.7.1.16), encoded by k141_65_148.
- L-Ribulose 5-phosphate <-> D-Xylulose 5-phosphate in the cytosol. L-ribulose-phosphate 4-epimerase (EC 5.1.3.4), encoded by k141_11_77.
- 6-Phospho-beta-D-glucosyl-(1,4)-D-glucose + H2O -> D-Glucose 6-phosphate + D-Glucose in the cytosol. 6-phospho-beta-glucosidase, no gene assigned.
- D-Glucose 1-phosphate <-> D-Glucose 6-phosphate in the cytosol. Phosphoglucomutase (EC 5.4.2.2, 5.4.2.5, 5.4.2.8), encoded by k141_29_20 or k141_29_61 or k141_65_188 or k141_65_22.
- Cyclic diguanosine monophosphate + H2O -> 5-Phosphoguanylyl(3->5)guanosine + H+ in the cytosol. 3,5-cyclic-nucleotide phosphodiesterase, encoded by k141_33_54 or k141_33_67 or k141_60_114 or k141_60_122.
- D-tartrate -> H2O + Oxaloacetate in the cytosol. D(-)-tartrate dehydratase (EC 4.2.1.81), encoded by k141_60_214.
- D-Fructose 1-phosphate + H2O -> D-Fructose + Phosphate in the cytosol. D-fructose 1-phosphate phosphatase, encoded by k141_29_20.
- ATP + D-Fructose -> ADP + D-Fructose 6-phosphate + H+ in the cytosol. Hexokinase (D-fructose:ATP) (EC 2.7.1.1, 2.7.1.4), encoded by k141_19_119 or k141_60_123 or k141_60_147 or k141_60_38.
- D-Fructose 6-phosphate + H2O -> D-Fructose + Phosphate in the cytosol. D-fructose 6-phosphate phosphatase, encoded by k141_29_20.
- D-Mannitol 1-phosphate + Nicotinamide adenine dinucleotide <-> D-Fructose 6-phosphate + H+ + Nicotinamide adenine dinucleotide - reduced in the cytosol. Mannitol-1-phosphate 5-dehydrogenase (EC 1.1.1.17), encoded by k141_65_15.
- D-Mannose 6-phosphate <-> D-Fructose 6-phosphate in the cytosol. Mannose-6-phosphate isomerase (EC 5.3.1.8), encoded by k141_11_53 or k141_41_14.
- Nicotinamide adenine dinucleotide + D-Sorbitol 6-phosphate <-> D-Fructose 6-phosphate + H+ + Nicotinamide adenine dinucleotide - reduced in the cytosol. Sorbitol-6-phosphate dehydrogenase (EC 1.1.1.140), no gene assigned.
- H2O + Sucrose 6-phosphate -> D-Fructose + D-Glucose 6-phosphate in the cytosol. Beta-fructofuranosidase (EC 3.2.1.26), no gene assigned.
- ATP + D-Fructose 1-phosphate -> ADP + D-Fructose 1,6-bisphosphate + H+ in the cytosol. Fructose-1-phosphate kinase (EC 2.7.1.56), encoded by k141_60_147.
- D-Glucosamine 6-phosphate + H2O -> D-Fructose 6-phosphate + Ammonium in the cytosol. Glucosamine-6-phosphate deaminase (EC 3.5.99.6), encoded by k141_11_56 or k141_11_57.
- Beta D-Galactose -> D-Galactose in the periplasm. Aldose-1-epimerase (EC 5.1.3.3), encoded by k141_39_22.
- H2O + Melibiose -> D-Galactose + D-Glucose in the cytosol. A-galactosidase (melibiose) (EC 3.2.1.22), encoded by k141_30_44.
- ATP + D-Galactose <-> ADP + Alpha-D-Galactose 1-phosphate + H+ in the cytosol. Galactokinase (EC 2.7.1.6), encoded by k141_11_66.
- Galactitol 1-phosphate + Nicotinamide adenine dinucleotide <-> H+ + Nicotinamide adenine dinucleotide - reduced + D-Tagatose 6-phosphate in the cytosol. Galactitol-1-phosphate dehydrogenase (EC 1.1.1.251), no gene assigned.
- ATP + D-Tagatose 6-phosphate -> ADP + H+ + D-Tagatose 1,6-biphosphate in the cytosol. Phosphofructokinase (EC 2.7.1.11, 2.7.1.144, 2.7.1.56), encoded by k141_19_118 or k141_48_39.
- Glycolate + Menaquinone 8 -> Glyoxylate + Menaquinol 8 in the cytosol. Glycolate oxidase, no gene assigned.
- Hydroxypyruvate <-> 2-Hydroxy-3-oxopropanoate in the cytosol. Hydroxypyruvate isomerase (EC 5.3.1.22), no gene assigned.
- 2-Hydroxy-3-oxopropanoate + H+ + Nicotinamide adenine dinucleotide - reduced <-> (R)-Glycerate + Nicotinamide adenine dinucleotide in the cytosol. Tartronate semialdehyde reductase (EC 1.1.1.60), no gene assigned.
- H+ + Hydroxypyruvate + Nicotinamide adenine dinucleotide - reduced -> (R)-Glycerate + Nicotinamide adenine dinucleotide in the cytosol. Hydroxypyruvate reductase (NADH) (EC 1.1.1.26, 1.1.1.29, 1.1.1.81), encoded by k141_19_182 or k141_29_55 or k141_60_322 or k141_65_117.
- H+ + Hydroxypyruvate + Nicotinamide adenine dinucleotide phosphate - reduced -> (R)-Glycerate + Nicotinamide adenine dinucleotide phosphate in the cytosol. Hydroxypyruvate reductase (NADPH) (EC 1.1.1.79, 1.1.1.81), encoded by k141_65_117.
- Myo-Inositol + O2 <-> D-Glucuronate + H2O + H+ in the cytosol. Myo-Inositol:oxygen oxidoreductase (EC 1.13.99.1), no gene assigned.
- H2O + Lactose -> D-Galactose + D-Glucose in the cytosol. B-galactosidase (EC 3.2.1.108, 3.2.1.23), encoded by k141_50_140 or k141_64_68.
- H2O + Lactose -> D-Galactose + D-Glucose in the periplasm. B-galactosidase (EC 3.2.1.108, 3.2.1.23), encoded by k141_60_175 or k141_64_69.
- L-Lyxose -> L-Xylulose in the cytosol. Lyxose isomerase (EC 5.3.1.-), encoded by k141_30_22.
- ATP + L-Xylulose -> ADP + H+ + L-Xylulose 5-phosphate in the cytosol. L-xylulokinase (EC 2.7.1.53), encoded by k141_65_148.
- L-Xylulose 5-phosphate -> L-Ribulose 5-phosphate in the cytosol. L-xylulose 5-phosphate 3-epimerase (EC 5.-.-.-, 5.1.3.22), no gene assigned.
- 2-Oxobutanoate + Coenzyme A -> Formate + Propanoyl-CoA in the cytosol. 2-Oxobutanoate formate lyase (EC 2.3.1.54), encoded by k141_39_17 or k141_39_18 or k141_60_156 or (k141_39_17 and k141_39_18) or (k141_39_18 and k141_60_155) or (k141_60_155 and k141_60_156).
- D-Mannose 1-phosphate <-> D-Mannose 6-phosphate in the cytosol. Phosphomannomutase (EC 5.4.2.8), encoded by k141_65_188 or k141_65_22.
- H+ + D-Lactaldehyde + Nicotinamide adenine dinucleotide phosphate - reduced -> (R)-Propane-1,2-diol + Nicotinamide adenine dinucleotide phosphate in the cytosol. Propane-1,2-diol:NADP+ 1-oxidoreductase (EC 1.1.1), encoded by k141_50_91 or k141_65_114.
- Alpha-D-Ribose 1-phosphate <-> Alpha-D-Ribose 5-phosphate in the cytosol. Phosphopentomutase (EC 5.4.2.2, 5.4.2.7), encoded by k141_65_188 or k141_65_22.
- 2-Deoxy-D-ribose 1-phosphate <-> 2-Deoxy-D-ribose 5-phosphate in the cytosol. Phosphopentomutase 2 (deoxyribose) (EC 5.4.2.7), no gene assigned.
- 2-Deoxy-D-ribose 5-phosphate -> Acetaldehyde + Glyceraldehyde 3-phosphate in the cytosol. Deoxyribose-phosphate aldolase (EC 4.1.2.4), encoded by k141_60_59.
- Acetaldehyde + H2O + Nicotinamide adenine dinucleotide phosphate -> Acetate + 2 H+ + Nicotinamide adenine dinucleotide phosphate - reduced in the cytosol. Aldehyde dehydrogenase (acetaldehyde, NADP) (EC 1.2.1.-, 1.2.1.4, 1.2.1.5), encoded by k141_11_173.
- L-Rhamnose <-> L-Rhamnulose in the cytosol. L-rhamnose isomerase (EC 5.3.1.14), encoded by k141_30_22.
- ATP + L-Rhamnulose -> ADP + H+ + L-Rhamnulose 1-phosphate in the cytosol. Rhamnulokinase (EC 2.7.1.5), encoded by k141_30_21.
- H2O + D-Ribulose 5-phosphate -> Phosphate + D-Ribulose in the cytosol. Ribulose-5-Phosphate Phosphatase, encoded by k141_29_20.
- H2O + Sucrose -> D-Fructose + D-Glucose in the cytosol. Sucrose hydrolyzing enzyme (EC 2.4.1.10, 2.4.1.4, 2.4.1.9, 3.2.1.10, 3.2.1.20, 3.2.1.26, 3.2.1.48), encoded by k141_41_27 or k141_41_28.
- H2O + Alpha,alpha'-Trehalose 6-phosphate -> D-Glucose 6-phosphate + D-Glucose in the cytosol. Trehalose-6-phosphate hydrolase (EC 3.2.1.122, 3.2.1.93), encoded by k141_41_26 or k141_41_28.
- H2O + Alpha,alpha'-Trehalose 6-phosphate -> Phosphate + Trehalose in the cytosol. Trehalose-phosphatase (EC 3.1.3.12), encoded by k141_7_61.
- UDPglucose <-> UDPgalactose in the cytosol. UDPglucose 4-epimerase (EC 5.1.3.2), encoded by k141_30_140 or k141_33_51 or k141_50_64.
- H2O + UDPglucose -> D-Glucose 1-phosphate + 2 H+ + UMP in the periplasm. UDPglucose pyrophosphohydrolase (EC 3.6.1.45, 3.6.1.8, 3.6.1.9), no gene assigned.
- Flavin adenine dinucleotide oxidized + Pentanoyl-CoA <-> Flavin adenine dinucleotide reduced + Pent-2-enoyl-CoA in the cytosol. Acyl-CoA dehydrogenase (pentanoyl-CoA), encoded by k141_48_49.
- D-Xylose <-> D-Xylulose in the cytosol. Xylose isomerase (EC 5.3.1.5), no gene assigned.
- ATP + D-Xylulose -> ADP + H+ + D-Xylulose 5-phosphate in the cytosol. Xylulokinase (EC 2.7.1.17), encoded by k141_65_148.
- ATP + D-Gluconate -> 6-Phospho-D-gluconate + ADP + H+ in the cytosol. Gluconokinase (EC 2.7.1.12), encoded by k141_65_148.
- 6-Phospho-D-gluconate + H2O -> D-Gluconate + Phosphate in the cytosol. Phosphogluconate phosphatase, encoded by k141_29_20.
- ATP + Coenzyme A + Phenylacetic acid -> AMP + Phenylacetyl-CoA + Diphosphate in the cytosol. Phenylacetate-CoA ligase (EC 6.2.1.30), encoded by k141_50_150.
- H2O + Phenylacetyl-CoA -> Coenzyme A + H+ + Phenylacetic acid in the cytosol. Phenylacetyl-CoA thioesterase, no gene assigned.